L-ascorbate degradation I (bacterial, anaerobic) in an organism or community that the file does not name
Subsystem of GCA_003697165.2 (dienerlab/2026_strain_course), a genome-scale metabolic model of an organism or community that the file does not name. It holds 4 reactions and 8 genes.

- L-ribulose-5-phosphate <-> L-Xylulose 5-phosphate in the cytosol. L-ribulose-5-phosphate 3-epimerase (EC 5.1.3.22), encoded by CP033092_2_119 or CP033092_2_3994.
- L-ribulose-5-phosphate <-> D-Xylulose5-phosphate in the cytosol. L-ribulose-5-phosphate 4-epimerase (EC 5.1.3.4), encoded by CP033092_2_118 or CP033092_2_3709 or CP033092_2_3993.
- H2O + L-Ascorbate 6-phosphate -> 3-keto-L-gulonate-6-phosphate in the cytosol. L-ascorbate 6-phosphate lactonase (EC 3.1.1.-), encoded by CP033092_2_3999.
- H+ + 3-keto-L-gulonate-6-phosphate -> CO2 + L-Xylulose 5-phosphate in the cytosol. 3-dehydro-L-gulonate-6-phosphate carboxy-lyase (EC 4.1.1.85), encoded by CP033092_2_120 or CP033092_2_3995.

Genes: CP033092_2_119, CP033092_2_3994, CP033092_2_118, CP033092_2_3709, CP033092_2_3993, CP033092_2_120, CP033092_2_3995, CP033092_2_3999